seed:D-galactarate, D-glucarate and D-glycerate catabolism/Galactarate to Dioxopentanoate in Escherichia coli K-12
Subsystem of Escherichia coli str. K-12 substr. MG1655 merged with RP_model_1_1 (brsynth/rptools), a genome-scale metabolic model of Escherichia coli K-12. It holds 3 reactions and 4 genes.
The model file names no subsystems; reactions are grouped by the subsystem or pathway that their identifiers have in BiGG, VMH, KEGG or MetaCyc, so a group may be only a fragment of its pathway.

1. RE115511D, EC 4.2.1.42
   galactarate → H2O + 5-dehydro-4-deoxy-D-glucarate  (cytoplasm)
   Genes: GARD_ECOLI

2. R3BECC731, EC 4.1.2.20
   5-dehydro-4-deoxy-D-glucarate → pyruvate + 2-hydroxy-3-oxopropanoate  (cytoplasm)
   Genes: GARL_ECOLI

3. RE4767C03, EC 4.2.1.40
   D-glucarate → H2O + 5-dehydro-4-deoxy-D-glucarate  (cytoplasm)
   Genes: GUDD_ECOLI or GUDX_ECOLI